A KEGG organism pathway
Organism: Caminibacter mediatlanticus (Prokaryotes > Bacteria > Campylobacterota > Caminibacter) (part 2 of 5)
Derived from the reference map by orthology, which does not show that the pathway is active here.

Reaction sequence 10
(3) 5-Aminolevulinate <=> Porphobilinogen. Reaction R00036 (hemB), as in step 4 of reaction sequence 4.
(4) Porphobilinogen <=> Hydroxymethylbilane. Reaction R00084 (hemC), as in step 5 of reaction sequence 4.
(5) Hydroxymethylbilane <=> Uroporphyrinogen III. Reaction R03165 (FE773_05690), as in step 6 of reaction sequence 4.
(6) Uroporphyrinogen III <=> Precorrin 2. 2 S-Adenosyl-L-methionine + Uroporphyrinogen III <=> 2 S-Adenosyl-L-homocysteine + Precorrin 2 (R03194, EC 2.1.1.107). Catalysed by uroporphyrin-III C-methyltransferase / precorrin-2 dehydrogenase / sirohydrochlorin ferrochelatase: cobA (FE773_05430).
(7) Precorrin 2 <=> Sirohydrochlorin. Precorrin 2 + NAD+ <=> Sirohydrochlorin + NADH + H+ (R03947, EC 1.3.1.76). Catalysed by uroporphyrin-III C-methyltransferase / precorrin-2 dehydrogenase / sirohydrochlorin ferrochelatase: cobA.
(8) Sirohydrochlorin <=> Siroheme. Siroheme + 2 H+ <=> Fe2+ + Sirohydrochlorin (R02864, EC 4.99.1.4). Catalysed by uroporphyrin-III C-methyltransferase / precorrin-2 dehydrogenase / sirohydrochlorin ferrochelatase: cobA.

Reaction sequence 11
(1) GTP <=> Formamidopyrimidine nucleoside triphosphate. GTP + H2O <=> Formamidopyrimidine nucleoside triphosphate (R00428, EC 3.5.4.16). Catalysed by GTP cyclohydrolase IA: folE (FE773_01375); GTP cyclohydrolase I: FE773_02750.
(2) Formamidopyrimidine nucleoside triphosphate <=> 2,5-Diaminopyrimidine nucleoside triphosphate. Formamidopyrimidine nucleoside triphosphate + H2O <=> 2,5-Diaminopyrimidine nucleoside triphosphate + Formate (R05046, EC 3.5.4.16). Catalysed by GTP cyclohydrolase IA: folE; GTP cyclohydrolase I: FE773_02750.
(3) 2,5-Diaminopyrimidine nucleoside triphosphate <=> 2,5-Diamino-6-(5'-triphosphoryl-3',4'-trihydroxy-2'-oxopentyl)-amino-4-oxopyrimidine (R05048, EC 3.5.4.16). Catalysed by GTP cyclohydrolase IA: folE; GTP cyclohydrolase I: FE773_02750.
(4) 2,5-Diamino-6-(5'-triphosphoryl-3',4'-trihydroxy-2'-oxopentyl)-amino-4-oxopyrimidine <=> 7,8-Dihydroneopterin 3'-triphosphate. 7,8-Dihydroneopterin 3'-triphosphate + H2O <=> 2,5-Diamino-6-(5'-triphosphoryl-3',4'-trihydroxy-2'-oxopentyl)-amino-4-oxopyrimidine (R04639, EC 3.5.4.16). Catalysed by GTP cyclohydrolase IA: folE; GTP cyclohydrolase I: FE773_02750.
(5) 7,8-Dihydroneopterin 3'-triphosphate <=> 6-Carboxy-5,6,7,8-tetrahydropterin. 7,8-Dihydroneopterin 3'-triphosphate + H2O <=> 6-Carboxy-5,6,7,8-tetrahydropterin + Acetaldehyde + Triphosphate (R09959, EC 4.1.2.50). Catalysed by 6-pyruvoyltetrahydropterin/6-carboxytetrahydropterin synthase: FE773_02565.
(6) 6-Carboxy-5,6,7,8-tetrahydropterin <=> 7-Carboxy-7-carbaguanine. 6-Carboxy-5,6,7,8-tetrahydropterin <=> 7-Carboxy-7-carbaguanine + Ammonia (R10002, EC 4.3.99.3). Catalysed by 7-carboxy-7-deazaguanine synthase: FE773_02560.
(7) 7-Carboxy-7-carbaguanine <=> 7-Cyano-7-carbaguanine. 2 ATP + Ammonia + 7-Carboxy-7-carbaguanine <=> 2 AMP + 2 Diphosphate + 7-Cyano-7-carbaguanine (R09978, EC 6.3.4.20). Catalysed by 7-cyano-7-deazaguanine synthase: queC (FE773_05335).
(8) 7-Cyano-7-carbaguanine <=> 7-Aminomethyl-7-carbaguanine. 7-Aminomethyl-7-carbaguanine + 2 NADP+ <=> 7-Cyano-7-carbaguanine + 2 NADPH + 2 H+ (R07605, EC 1.7.1.13). Catalysed by 7-cyano-7-deazaguanine reductase: queF (FE773_01125).

Reaction sequence 12
(1) Phosphoenolpyruvate + D-Erythrose 4-phosphate <=> 2-Dehydro-3-deoxy-D-arabino-heptonate 7-phosphate. Phosphoenolpyruvate + D-Erythrose 4-phosphate + H2O <=> 2-Dehydro-3-deoxy-D-arabino-heptonate 7-phosphate + Orthophosphate (R01826, EC 2.5.1.54). Catalysed by 3-deoxy-7-phosphoheptulonate synthase: aroF (FE773_03430).
(2) 2-Dehydro-3-deoxy-D-arabino-heptonate 7-phosphate <=> 3-Dehydroquinate. 2-Dehydro-3-deoxy-D-arabino-heptonate 7-phosphate <=> 3-Dehydroquinate + Orthophosphate (R03083, EC 4.2.3.4). Catalysed by 3-dehydroquinate synthase: FE773_08100.
(3) 3-Dehydroquinate <=> 3-Dehydroshikimate. 3-Dehydroquinate <=> 3-Dehydroshikimate + H2O (R03084, EC 4.2.1.10). Catalysed by 3-dehydroquinate dehydratase II: aroQ (FE773_03890).
(4) 3-Dehydroshikimate <=> Shikimate. Shikimate + NADP+ <=> 3-Dehydroshikimate + NADPH + H+ (R02413, EC 1.1.1.25). Catalysed by shikimate dehydrogenase: FE773_06300.
(5) Shikimate <=> Shikimate 3-phosphate. ATP + Shikimate <=> ADP + Shikimate 3-phosphate (R02412, EC 2.7.1.71). Catalysed by shikimate kinase: FE773_08700.
(6) Shikimate 3-phosphate <=> 5-O-(1-Carboxyvinyl)-3-phosphoshikimate. Phosphoenolpyruvate + Shikimate 3-phosphate <=> Orthophosphate + 5-O-(1-Carboxyvinyl)-3-phosphoshikimate (R03460, EC 2.5.1.19). Catalysed by 3-phosphoshikimate 1-carboxyvinyltransferase: aroA (FE773_06270).
(7) 5-O-(1-Carboxyvinyl)-3-phosphoshikimate <=> Chorismate. 5-O-(1-Carboxyvinyl)-3-phosphoshikimate <=> Chorismate + Orthophosphate (R01714, EC 4.2.3.5). Catalysed by chorismate synthase: aroC (FE773_00490).

Reaction sequence 13
(1) D-Fructose 6-phosphate <=> D-Glucosamine 6-phosphate. L-Glutamine + D-Fructose 6-phosphate <=> L-Glutamate + D-Glucosamine 6-phosphate (R00768, EC 2.6.1.16). Catalysed by glutamine---fructose-6-phosphate transaminase (isomerizing): glmS (FE773_02145).
(2) D-Glucosamine 6-phosphate <=> alpha-D-Glucosamine 1-phosphate. alpha-D-Glucosamine 1-phosphate <=> D-Glucosamine 6-phosphate (R02060, EC 5.4.2.10). Catalysed by phosphoglucosamine mutase: FE773_04670.
(3) alpha-D-Glucosamine 1-phosphate <=> N-Acetyl-alpha-D-glucosamine 1-phosphate. Acetyl-CoA + alpha-D-Glucosamine 1-phosphate <=> CoA + N-Acetyl-alpha-D-glucosamine 1-phosphate (R05332, EC 2.3.1.157). Catalysed by bifunctional UDP-N-acetylglucosamine pyrophosphorylase / glucosamine-1-phosphate N-acetyltransferase: glmU (FE773_07505).
(4) N-Acetyl-alpha-D-glucosamine 1-phosphate <=> UDP-N-acetyl-alpha-D-glucosamine. UTP + N-Acetyl-alpha-D-glucosamine 1-phosphate <=> Diphosphate + UDP-N-acetyl-alpha-D-glucosamine (R00416, EC 2.7.7.23). Catalysed by bifunctional UDP-N-acetylglucosamine pyrophosphorylase / glucosamine-1-phosphate N-acetyltransferase: glmU.
(5) UDP-N-acetyl-alpha-D-glucosamine <=> UDP-N-acetyl-3-(1-carboxyvinyl)-D-glucosamine. Phosphoenolpyruvate + UDP-N-acetyl-alpha-D-glucosamine <=> UDP-N-acetyl-3-(1-carboxyvinyl)-D-glucosamine + Orthophosphate (R00660, EC 2.5.1.7). Catalysed by UDP-N-acetylglucosamine 1-carboxyvinyltransferase: murA (FE773_06295).
(6) UDP-N-acetyl-3-(1-carboxyvinyl)-D-glucosamine <=> UDP-N-acetylmuramate. UDP-N-acetylmuramate + NAD+ <=> UDP-N-acetyl-3-(1-carboxyvinyl)-D-glucosamine + NADH + H+ (R03191, EC 1.3.1.98). Catalysed by UDP-N-acetylmuramate dehydrogenase: FE773_08740. Alternatively: UDP-N-acetylmuramate + NADP+ <=> UDP-N-acetyl-3-(1-carboxyvinyl)-D-glucosamine + NADPH + H+ (R03192, EC 1.3.1.98). Catalysed by UDP-N-acetylmuramate dehydrogenase: FE773_08740.

Reaction sequence 14
(1) Chorismate <=> Anthranilate. Chorismate + Ammonia <=> Anthranilate + Pyruvate + H2O (R00985, EC 4.1.3.27). Catalysed by anthranilate synthase component I: FE773_06310; anthranilate synthase component II: FE773_04925. Alternatively: Chorismate + L-Glutamine <=> Anthranilate + Pyruvate + L-Glutamate (R00986, EC 4.1.3.27). Catalysed by anthranilate synthase component I: FE773_06310; anthranilate synthase component II: FE773_04925.
(2) Anthranilate <=> N-(5-Phospho-D-ribosyl)anthranilate. N-(5-Phospho-D-ribosyl)anthranilate + Diphosphate <=> Anthranilate + 5-Phospho-alpha-D-ribose 1-diphosphate (R01073, EC 2.4.2.18). Catalysed by anthranilate phosphoribosyltransferase: trpD (FE773_05510).
(3) N-(5-Phospho-D-ribosyl)anthranilate <=> 1-(2-Carboxyphenylamino)-1-deoxy-D-ribulose 5-phosphate (R03509, EC 5.3.1.24). Catalysed by phosphoribosylanthranilate isomerase: FE773_03080.
(4) 1-(2-Carboxyphenylamino)-1-deoxy-D-ribulose 5-phosphate <=> Indoleglycerol phosphate. 1-(2-Carboxyphenylamino)-1-deoxy-D-ribulose 5-phosphate <=> Indoleglycerol phosphate + CO2 + H2O (R03508, EC 4.1.1.48). Catalysed by indole-3-glycerol phosphate synthase: trpC (FE773_05240).
(5) Indoleglycerol phosphate <=> L-Tryptophan. L-Serine + Indoleglycerol phosphate <=> L-Tryptophan + D-Glyceraldehyde 3-phosphate + H2O (R02722, EC 4.2.1.20). Catalysed by tryptophan synthase alpha chain: trpA (FE773_04790); tryptophan synthase beta chain: trpB (FE773_06235).

Reaction sequence 15
(1) L-Aspartate <=> 4-Phospho-L-aspartate. Reaction R00480 (FE773_05265), as in step 1 of reaction sequence 6.
(2) 4-Phospho-L-aspartate <=> L-Aspartate 4-semialdehyde. Reaction R02291 (FE773_06385), as in step 2 of reaction sequence 6.
(3) L-Aspartate 4-semialdehyde <=> L-Homoserine. L-Homoserine + NAD+ <=> L-Aspartate 4-semialdehyde + NADH + H+ (R01773, EC 1.1.1.3). Catalysed by homoserine dehydrogenase: FE773_03255. Alternatively: L-Homoserine + NADP+ <=> L-Aspartate 4-semialdehyde + NADPH + H+ (R01775, EC 1.1.1.3). Catalysed by homoserine dehydrogenase: FE773_03255.
(4) L-Homoserine <=> O-Phospho-L-homoserine. ATP + L-Homoserine <=> ADP + O-Phospho-L-homoserine (R01771, EC 2.7.1.39). Catalysed by homoserine kinase: FE773_08655.
(5) O-Phospho-L-homoserine <=> L-Threonine. O-Phospho-L-homoserine + H2O <=> L-Threonine + Orthophosphate (R01466, EC 4.2.3.1). Catalysed by threonine synthase: FE773_03310.

Reaction sequence 16
(1) L-Glutamate <=> N-Acetyl-L-glutamate. Acetyl-CoA + L-Glutamate <=> CoA + N-Acetyl-L-glutamate (R00259, EC 2.3.1.1). Catalysed by amino-acid N-acetyltransferase: FE773_06080; glutamate N-acetyltransferase / amino-acid N-acetyltransferase: argJ (FE773_02165).
(2) N-Acetyl-L-glutamate <=> N-Acetyl-L-glutamate 5-phosphate. ATP + N-Acetyl-L-glutamate <=> ADP + N-Acetyl-L-glutamate 5-phosphate (R02649, EC 2.7.2.8). Catalysed by acetylglutamate kinase: argB (FE773_05340).
(3) N-Acetyl-L-glutamate 5-phosphate <=> N-Acetyl-L-glutamate 5-semialdehyde. N-Acetyl-L-glutamate 5-semialdehyde + Orthophosphate + NADP+ <=> N-Acetyl-L-glutamate 5-phosphate + NADPH + H+ (R03443, EC 1.2.1.38). Catalysed by N-acetyl-gamma-glutamyl-phosphate reductase: FE773_04420.
(4) N-Acetyl-L-glutamate 5-semialdehyde <=> N-Acetylornithine. N-Acetylornithine + 2-Oxoglutarate <=> N-Acetyl-L-glutamate 5-semialdehyde + L-Glutamate (R02283, EC 2.6.1.11). Catalysed by acetylornithine/N-succinyldiaminopimelate aminotransferase: FE773_07275.
(5) N-Acetylornithine <=> L-Ornithine. N-Acetylornithine + L-Glutamate <=> L-Ornithine + N-Acetyl-L-glutamate (R02282, EC 2.3.1.35). Catalysed by glutamate N-acetyltransferase / amino-acid N-acetyltransferase: argJ.

Reaction sequence 17
(1) IMP <=> Xanthosine 5'-phosphate. IMP + NAD+ + H2O <=> Xanthosine 5'-phosphate + NADH + H+ (R01130, EC 1.1.1.205). Catalysed by IMP dehydrogenase: guaB (FE773_04870).
(2) Xanthosine 5'-phosphate <=> GMP. ATP + Xanthosine 5'-phosphate + Ammonia <=> AMP + Diphosphate + GMP (R01230, EC 6.3.5.2). Catalysed by GMP synthase (glutamine-hydrolysing): guaA (FE773_05685). Alternatively: ATP + Xanthosine 5'-phosphate + L-Glutamine + H2O <=> AMP + Diphosphate + GMP + L-Glutamate (R01231, EC 6.3.5.2). Catalysed by GMP synthase (glutamine-hydrolysing): guaA.
(3) GMP <=> GDP. ATP + GMP <=> ADP + GDP (R00332, EC 2.7.4.8). Catalysed by guanylate kinase: FE773_03200.
(4) GDP <=> GTP. ATP + GDP <=> ADP + GTP (R00330, EC 2.7.4.6). Catalysed by nucleoside-diphosphate kinase: FE773_08140.

Reaction sequence 18
(1) UMP <=> UDP. ATP + UMP <=> ADP + UDP (R00158, EC 2.7.4.22). Catalysed by uridylate kinase: FE773_07940.
(2) UDP <=> UTP. ATP + UDP <=> ADP + UTP (R00156, EC 2.7.4.6). Catalysed by nucleoside-diphosphate kinase: FE773_08140.
(3) UTP <=> CTP. ATP + UTP + Ammonia <=> ADP + Orthophosphate + CTP (R00571, EC 6.3.4.2). Catalysed by CTP synthase: pyrG (FE773_08835). Alternatively: ATP + UTP + L-Glutamine + H2O <=> ADP + Orthophosphate + CTP + L-Glutamate (R00573, EC 6.3.4.2). Catalysed by CTP synthase: pyrG.
(4) CTP <=> CDP. ATP + CDP <=> ADP + CTP (R00570, EC 2.7.4.6). Catalysed by nucleoside-diphosphate kinase: FE773_08140.

Reaction sequence 19
(1) L-Aspartate <=> Iminoaspartate. L-Aspartate + Oxygen <=> Iminoaspartate + Hydrogen peroxide (R00481, EC 1.4.3.16). Catalysed by L-aspartate oxidase: nadB (FE773_05675).
(2) Iminoaspartate <=> Quinolinate. Quinolinate + 2 H2O + Orthophosphate <=> Iminoaspartate + Glycerone phosphate (R04292, EC 2.5.1.72). Catalysed by quinolinate synthase: nadA (FE773_02610).
(3) Quinolinate <=> Nicotinate D-ribonucleotide. Nicotinate D-ribonucleotide + Diphosphate + CO2 <=> Quinolinate + 5-Phospho-alpha-D-ribose 1-diphosphate (R03348, EC 2.4.2.19). Catalysed by nicotinate-nucleotide pyrophosphorylase (carboxylating): FE773_02605.
(4) Nicotinate D-ribonucleotide <=> Deamino-NAD+. ATP + Nicotinate D-ribonucleotide <=> Diphosphate + Deamino-NAD+ (R03005, EC 2.7.7.18). Catalysed by nicotinate-nucleotide adenylyltransferase: nadD (FE773_03220).
(5) Deamino-NAD+ <=> NAD+. ATP + Deamino-NAD+ + Ammonia <=> AMP + Diphosphate + NAD+ (R00189, EC 6.3.1.5). Catalysed by NAD+ synthase: FE773_03620.

Reaction sequence 20
(1) L-Valine <=> 3-Methyl-2-oxobutanoic acid. Reaction R01214 (FE773_02235), as in step 5 of reaction sequence 3.
(2) 3-Methyl-2-oxobutanoic acid <=> 2-Dehydropantoate. 5,10-Methylenetetrahydrofolate + 3-Methyl-2-oxobutanoic acid + H2O <=> Tetrahydrofolate + 2-Dehydropantoate (R01226, EC 2.1.2.11). Catalysed by 3-methyl-2-oxobutanoate hydroxymethyltransferase: panB (FE773_04795).
(3) 2-Dehydropantoate <=> (R)-Pantoate. (R)-Pantoate + NADP+ <=> 2-Dehydropantoate + NADPH + H+ (R02472, EC 1.1.1.169). Catalysed by 2-dehydropantoate 2-reductase: FE773_07415.
(4) New starting compound: L-Aspartate <=> beta-Alanine. L-Aspartate <=> beta-Alanine + CO2 (R00489, EC 4.1.1.11). Catalysed by aspartate 1-decarboxylase: FE773_01610.
(5) (R)-Pantoate + beta-Alanine <=> Pantothenate. ATP + (R)-Pantoate + beta-Alanine <=> AMP + Diphosphate + Pantothenate (R02473, EC 6.3.2.1). Catalysed by pantoate--beta-alanine ligase: FE773_08200.

Reaction sequence 21
(1) D-Fructose 6-phosphate + D-Glyceraldehyde 3-phosphate <=> D-Erythrose 4-phosphate + D-Xylulose 5-phosphate (R01067, EC 2.2.1.1). Catalysed by transketolase: tkt (FE773_01630).
(2) D-Erythrose 4-phosphate + D-Fructose 6-phosphate <=> Sedoheptulose 7-phosphate + D-Glyceraldehyde 3-phosphate. Sedoheptulose 7-phosphate + D-Glyceraldehyde 3-phosphate <=> D-Erythrose 4-phosphate + D-Fructose 6-phosphate (R08575, EC 2.2.1.2). Catalysed by transaldolase: FE773_04505.
(3) Sedoheptulose 7-phosphate + D-Glyceraldehyde 3-phosphate <=> D-Ribose 5-phosphate + D-Xylulose 5-phosphate (R01641, EC 2.2.1.1). Catalysed by transketolase: tkt.
(4) D-Xylulose 5-phosphate <=> D-Ribulose 5-phosphate. D-Ribulose 5-phosphate <=> D-Xylulose 5-phosphate (R01529, EC 5.1.3.1). Catalysed by ribulose-phosphate 3-epimerase: rpe (FE773_03075).
(5) D-Ribulose 5-phosphate <=> D-Ribose 5-phosphate. D-Ribose 5-phosphate <=> D-Ribulose 5-phosphate (R01056, EC 5.3.1.6). Catalysed by ribose 5-phosphate isomerase B: rpiB (FE773_05300).

Reaction sequence 22
(1) Pantothenate <=> D-4'-Phosphopantothenate. ATP + Pantothenate <=> ADP + D-4'-Phosphopantothenate (R03018, EC 2.7.1.33). Catalysed by type III pantothenate kinase: FE773_03650.
(2) D-4'-Phosphopantothenate <=> (R)-4'-Phosphopantothenoyl-L-cysteine. CTP + D-4'-Phosphopantothenate + L-Cysteine <=> CMP + Diphosphate + (R)-4'-Phosphopantothenoyl-L-cysteine (R04231, EC 6.3.2.5). Catalysed by phosphopantothenoylcysteine decarboxylase / phosphopantothenate---cysteine ligase: coaBC (FE773_07510).
(3) (R)-4'-Phosphopantothenoyl-L-cysteine <=> Pantetheine 4'-phosphate. (R)-4'-Phosphopantothenoyl-L-cysteine <=> Pantetheine 4'-phosphate + CO2 (R03269, EC 4.1.1.36). Catalysed by phosphopantothenoylcysteine decarboxylase / phosphopantothenate---cysteine ligase: coaBC.
(4) Pantetheine 4'-phosphate <=> Dephospho-CoA. ATP + Pantetheine 4'-phosphate <=> Diphosphate + Dephospho-CoA (R03035, EC 2.7.7.3). Catalysed by pantetheine-phosphate adenylyltransferase: coaD (FE773_06785).
(5) Dephospho-CoA <=> CoA. ATP + Dephospho-CoA <=> ADP + CoA (R00130, EC 2.7.1.24). Catalysed by dephospho-CoA kinase: FE773_01105.

Reaction sequence 23
(1) Pimeloyl-[acyl-carrier protein] <=> 8-Amino-7-oxononanoate. Pimeloyl-[acyl-carrier protein] + L-Alanine <=> 8-Amino-7-oxononanoate + Acyl-carrier protein + CO2 (R10124, EC 2.3.1.47). Catalysed by 8-amino-7-oxononanoate synthase: FE773_00420.
(2) New starting compound: Pimeloyl-CoA <=> 8-Amino-7-oxononanoate. Pimeloyl-CoA + L-Alanine <=> 8-Amino-7-oxononanoate + CoA + CO2 (R03210, EC 2.3.1.47). Catalysed by 8-amino-7-oxononanoate synthase: FE773_00420.
(3) 8-Amino-7-oxononanoate <=> 7,8-Diaminononanoate. S-Adenosyl-L-methionine + 8-Amino-7-oxononanoate <=> S-Adenosyl-4-methylthio-2-oxobutanoate + 7,8-Diaminononanoate (R03231, EC 2.6.1.62). Catalysed by adenosylmethionine---8-amino-7-oxononanoate aminotransferase: FE773_05735.
(4) 7,8-Diaminononanoate <=> Dethiobiotin. ATP + 7,8-Diaminononanoate + CO2 <=> ADP + Orthophosphate + Dethiobiotin (R03182, EC 6.3.3.3). Catalysed by dethiobiotin synthetase: bioD (FE773_02270).
(5) Dethiobiotin <=> Biotin. Dethiobiotin + Sulfur donor + 2 S-Adenosyl-L-methionine + 2 e- + 2 H+ <=> Biotin + 2 L-Methionine + 2 5'-Deoxyadenosine (R01078, EC 2.8.1.6). Catalysed by biotin synthase: FE773_00445.

Reaction sequence 24
(1) GTP <=> (8S)-3',8-Cyclo-7,8-dihydroguanosine 5'-triphosphate. GTP + S-Adenosyl-L-methionine + Reduced acceptor <=> (8S)-3',8-Cyclo-7,8-dihydroguanosine 5'-triphosphate + 5'-Deoxyadenosine + L-Methionine + Acceptor (R09394, EC 4.1.99.22). Catalysed by GTP 3',8-cyclase: moaA (FE773_04635).
(2) (8S)-3',8-Cyclo-7,8-dihydroguanosine 5'-triphosphate <=> Precursor Z. (8S)-3',8-Cyclo-7,8-dihydroguanosine 5'-triphosphate + H2O <=> Precursor Z + Diphosphate (R11372, EC 4.6.1.17). Catalysed by cyclic pyranopterin monophosphate synthase: moaC (FE773_04605).
(3) Precursor Z <=> Molybdopterin. Precursor Z + 2 Thiocarboxy-[sulfur-carrier protein] <=> Molybdopterin + 2 Sulfur-carrier protein (R09395, EC 2.8.1.12). Catalysed by molybdopterin synthase catalytic subunit: FE773_00470.
(4) Molybdopterin <=> Adenylated molybdopterin. ATP + Molybdopterin <=> Diphosphate + Adenylated molybdopterin (R09726, EC 2.7.7.75). Catalysed by molybdopterin adenylyltransferase: FE773_05310.
(5) Adenylated molybdopterin <=> Molybdoenzyme molybdenum cofactor. Adenylated molybdopterin + Molybdate <=> Molybdoenzyme molybdenum cofactor + AMP + H2O (R09735, EC 2.10.1.1). Catalysed by molybdopterin molybdotransferase: FE773_00465, FE773_04210.

Reaction sequence 25
(1) Chorismate <=> 3-[(1-Carboxyvinyl)oxy]benzoate. Chorismate <=> 3-[(1-Carboxyvinyl)oxy]benzoate + H2O (R10666, EC 4.2.1.151). Catalysed by chorismate dehydratase: FE773_00480.
(2) 3-[(1-Carboxyvinyl)oxy]benzoate <=> 6-Amino-6-deoxyfutalosine. S-Adenosyl-L-methionine + 3-[(1-Carboxyvinyl)oxy]benzoate + H2O <=> 6-Amino-6-deoxyfutalosine + L-Methionine + HCO3- (R10667, EC 2.5.1.120). Catalysed by aminodeoxyfutalosine synthase: mqnE (FE773_03450).
(3) 6-Amino-6-deoxyfutalosine <=> Dehypoxanthine futalosine. 6-Amino-6-deoxyfutalosine + H2O <=> Dehypoxanthine futalosine + Adenine (R10668, EC 3.2.2.30). Catalysed by adenosylhomocysteine/aminodeoxyfutalosine nucleosidase: FE773_04290.
(4) Dehypoxanthine futalosine <=> Cyclic dehypoxanthine futalosine. Dehypoxanthine futalosine + S-Adenosyl-L-methionine <=> Cyclic dehypoxanthine futalosine + 5'-Deoxyadenosine + L-Methionine (R08588, EC 1.21.98.1). Catalysed by cyclic dehypoxanthinyl futalosine synthase: FE773_06345.
(5) Cyclic dehypoxanthine futalosine <=> 1,4-Dihydroxy-6-naphthoate. Cyclic dehypoxanthine futalosine <=> 1,4-Dihydroxy-6-naphthoate + Glycerone (R08589, EC 4.1.99.29). Catalysed by 5,8-dihydroxy-2-naphthoate synthase: FE773_08725.

Reaction sequence 26
(1) IMP <=> N6-(1,2-Dicarboxyethyl)-AMP. GTP + IMP + L-Aspartate <=> GDP + Orthophosphate + N6-(1,2-Dicarboxyethyl)-AMP (R01135, EC 6.3.4.4). Catalysed by adenylosuccinate synthase: FE773_01645.
(2) N6-(1,2-Dicarboxyethyl)-AMP <=> AMP. N6-(1,2-Dicarboxyethyl)-AMP <=> Fumarate + AMP (R01083, EC 4.3.2.2). Catalysed by adenylosuccinate lyase: FE773_00775.
(3) AMP <=> ADP. ATP + AMP <=> 2 ADP (R00127, EC 2.7.4.3). Catalysed by adenylate kinase: FE773_05455.
(4) ADP <=> ATP. ATP + NDP <=> ADP + Nucleoside triphosphate (R00331, EC 2.7.4.6). Catalysed by nucleoside-diphosphate kinase: FE773_08140.

Reaction sequence 27
(1) D-Ribulose 5-phosphate <=> D-Arabinose 5-phosphate. D-Arabinose 5-phosphate <=> D-Ribulose 5-phosphate (R01530, EC 5.3.1.13). Catalysed by arabinose-5-phosphate isomerase: FE773_02125.
(2) D-Arabinose 5-phosphate <=> 3-Deoxy-D-manno-octulosonate 8-phosphate. 3-Deoxy-D-manno-octulosonate 8-phosphate + Orthophosphate <=> Phosphoenolpyruvate + D-Arabinose 5-phosphate + H2O (R03254, EC 2.5.1.55). Catalysed by 2-dehydro-3-deoxyphosphooctonate aldolase (KDO 8-P synthase): FE773_01175.
(3) 3-Deoxy-D-manno-octulosonate 8-phosphate <=> 3-Deoxy-D-manno-octulosonate. 3-Deoxy-D-manno-octulosonate 8-phosphate + H2O <=> 3-Deoxy-D-manno-octulosonate + Orthophosphate (R03350, EC 3.1.3.45). Catalysed by 3-deoxy-D-manno-octulosonate 8-phosphate phosphatase (KDO 8-P phosphatase): FE773_06100.
(4) 3-Deoxy-D-manno-octulosonate <=> CMP-3-deoxy-D-manno-octulosonate. CTP + 3-Deoxy-D-manno-octulosonate <=> Diphosphate + CMP-3-deoxy-D-manno-octulosonate (R03351, EC 2.7.7.38). Catalysed by 3-deoxy-manno-octulosonate cytidylyltransferase (CMP-KDO synthetase): kdsB (FE773_05215).

Reaction sequence 28
(1) 3-Methyl-2-oxobutanoic acid + Acetyl-CoA <=> alpha-Isopropylmalate. alpha-Isopropylmalate + CoA <=> Acetyl-CoA + 3-Methyl-2-oxobutanoic acid + H2O (R01213, EC 2.3.3.13). Catalysed by 2-isopropylmalate synthase: FE773_00355.
(2) alpha-Isopropylmalate => (2R,3S)-3-Isopropylmalate. alpha-Isopropylmalate <=> 2-Isopropylmaleate + H2O (R03968, EC 4.2.1.33). Catalysed by 3-isopropylmalate/(R)-2-methylmalate dehydratase large subunit: leuC (FE773_00685); 3-isopropylmalate/(R)-2-methylmalate dehydratase small subunit: leuD (FE773_03595). Then: (2R,3S)-3-Isopropylmalate <=> 2-Isopropylmaleate + H2O (R04001, EC 4.2.1.33). Catalysed by 3-isopropylmalate/(R)-2-methylmalate dehydratase large subunit: leuC; 3-isopropylmalate/(R)-2-methylmalate dehydratase small subunit: leuD.
(3) (2R,3S)-3-Isopropylmalate <=> 4-Methyl-2-oxopentanoate. (2R,3S)-3-Isopropylmalate + NAD+ <=> (2S)-2-Isopropyl-3-oxosuccinate + NADH + H+ (R04426, EC 1.1.1.85). Catalysed by 3-isopropylmalate dehydrogenase: leuB (FE773_03590). Then: 4-Methyl-2-oxopentanoate + CO2 <=> (2S)-2-Isopropyl-3-oxosuccinate (R01652). Non-enzymatic.

Reaction sequence 29 (genes listed for only part of it)
(1) Acetyl-CoA <=> Malonyl-CoA. ATP + Acetyl-CoA + HCO3- <=> ADP + Orthophosphate + Malonyl-CoA (R00742, EC 6.4.1.2). Catalysed by acetyl-CoA carboxylase, biotin carboxylase subunit: FE773_00990; acetyl-CoA carboxylase carboxyl transferase subunit alpha: accA (FE773_07825); acetyl-CoA carboxylase carboxyl transferase subunit beta: accD (FE773_01020); acetyl-CoA carboxylase biotin carboxyl carrier protein: accB (FE773_00995).
(2) Malonyl-CoA <=> Malonyl-[acyl-carrier protein]. Malonyl-CoA + Acyl-carrier protein <=> CoA + Malonyl-[acyl-carrier protein] (R01626, EC 2.3.1.39). Catalysed by [acyl-carrier-protein] S-malonyltransferase: fabD (FE773_04280).
(3) From the substrate of step 1: Acetyl-CoA <=> Acetyl-[acyl-carrier protein]. Reaction R01624. No gene is listed for this step.
(4) Acetyl-[acyl-carrier protein] + Malonyl-[acyl-carrier protein] <=> Acetoacetyl-[acp]. Reaction R04355 (FE773_07830), as in step 1 of reaction sequence 1.
- Alternative to steps 3-4: Acetyl-CoA + Malonyl-[acyl-carrier protein] <=> Acetoacetyl-[acp]. Acetyl-CoA + Malonyl-[acyl-carrier protein] <=> Acetoacetyl-[acp] + CoA + CO2 (R10707, EC 2.3.1.180). Catalysed by 3-oxoacyl-[acyl-carrier-protein] synthase III: FE773_08160.

Reaction sequence 30
(1) D-Glucose 1-phosphate <=> dTDP-glucose. dTTP + D-Glucose 1-phosphate <=> Diphosphate + dTDP-glucose (R02328, EC 2.7.7.24). Catalysed by glucose-1-phosphate thymidylyltransferase: rfbA (FE773_05815).
(2) dTDP-glucose <=> dTDP-4-oxo-6-deoxy-D-glucose. dTDP-glucose <=> dTDP-4-oxo-6-deoxy-D-glucose + H2O (R06513, EC 4.2.1.46). Catalysed by dTDP-glucose 4,6-dehydratase: rfbB (FE773_01700), rfbB (FE773_05830).
(3) dTDP-4-oxo-6-deoxy-D-glucose <=> dTDP-4-dehydro-beta-L-rhamnose (R06514, EC 5.1.3.13). Catalysed by dTDP-4-dehydrorhamnose 3,5-epimerase: rfbC (FE773_01685), rfbC (FE773_05820).
(4) dTDP-4-dehydro-beta-L-rhamnose <=> dTDP-L-rhamnose. dTDP-L-rhamnose + NADP+ <=> dTDP-4-dehydro-beta-L-rhamnose + NADPH + H+ (R02777, EC 1.1.1.133). Catalysed by dTDP-4-dehydrorhamnose reductase: rfbD (FE773_01690), rfbD (FE773_05825).

Reaction sequence 31
(1) L-Glutamate <=> L-Glutamyl 5-phosphate. ATP + L-Glutamate <=> ADP + L-Glutamyl 5-phosphate (R00239, EC 2.7.2.11). Catalysed by glutamate 5-kinase: proB (FE773_02440).
(2) L-Glutamyl 5-phosphate <=> L-Glutamate 5-semialdehyde. L-Glutamate 5-semialdehyde + Orthophosphate + NADP+ <=> L-Glutamyl 5-phosphate + NADPH + H+ (R03313, EC 1.2.1.41). Catalysed by glutamate-5-semialdehyde dehydrogenase: FE773_06880.
(3) L-Glutamate 5-semialdehyde <=> (S)-1-Pyrroline-5-carboxylate. L-Glutamate 5-semialdehyde <=> (S)-1-Pyrroline-5-carboxylate + H2O (R03314). Non-enzymatic.
(4) (S)-1-Pyrroline-5-carboxylate <=> L-Proline. L-Proline + NADP+ <=> (S)-1-Pyrroline-5-carboxylate + NADPH + H+ (R01251, EC 1.5.1.2). Catalysed by pyrroline-5-carboxylate reductase: proC (FE773_06750).

Reaction sequence 32
(1) Nitrate <=> Nitrite. Nitrite + H2O + 2 Oxidized ferredoxin <=> Nitrate + 2 Reduced ferredoxin (R00791, EC 1.7.7.2). Catalysed by ferredoxin-nitrate reductase: FE773_05415, FE773_06995. Alternatively: Nitrite + Acceptor + H2O <=> Nitrate + Reduced acceptor (R00798, EC 1.7.99.-). Catalysed by nitrate reductase (cytochrome): napA (FE773_04000); nitrate reductase (cytochrome), electron transfer subunit: FE773_03985.
(2) Nitrite <=> Ammonia. Ammonia + 2 H2O + 6 Oxidized ferredoxin <=> Nitrite + 6 Reduced ferredoxin + 6 H+ (R00790, EC 1.7.7.1). Catalysed by ferredoxin-nitrite reductase: FE773_05370.

Reaction sequence 33
(1) Phosphatidate <=> CDP-diacylglycerol. CTP + Phosphatidate <=> Diphosphate + CDP-diacylglycerol (R01799, EC 2.7.7.41). Catalysed by phosphatidate cytidylyltransferase: FE773_03095.
(2) CDP-diacylglycerol <=> Phosphatidylserine. CDP-diacylglycerol + L-Serine <=> CMP + Phosphatidylserine (R01800, EC 2.7.8.8). Catalysed by CDP-diacylglycerol---serine O-phosphatidyltransferase: pssA (FE773_00360).
(3) Phosphatidylserine <=> Phosphatidylethanolamine. Phosphatidylserine <=> Phosphatidylethanolamine + CO2 (R02055, EC 4.1.1.65). Catalysed by phosphatidylserine decarboxylase: FE773_00325, FE773_00365.

Reaction sequence 34
(1) Carbamoyl phosphate + L-Ornithine <=> L-Citrulline. Carbamoyl phosphate + L-Ornithine <=> Orthophosphate + L-Citrulline (R01398, EC 2.1.3.3). Catalysed by ornithine carbamoyltransferase: argF (FE773_03385).
(2) L-Citrulline + L-Aspartate <=> N-(L-Arginino)succinate. ATP + L-Citrulline + L-Aspartate <=> AMP + Diphosphate + N-(L-Arginino)succinate (R01954, EC 6.3.4.5). Catalysed by argininosuccinate synthase: FE773_06955.
(3) N-(L-Arginino)succinate <=> L-Arginine + Fumarate. N-(L-Arginino)succinate <=> Fumarate + L-Arginine (R01086, EC 4.3.2.1). Catalysed by argininosuccinate lyase: argH (FE773_05565).

Reaction sequence 35
(1) L-Serine <=> O-Acetyl-L-serine. L-Serine + Acetyl-CoA <=> O-Acetyl-L-serine + CoA (R00586, EC 2.3.1.30). Catalysed by serine O-acetyltransferase: cysE (FE773_06795).
(2) O-Acetyl-L-serine + Hydrogen sulfide <=> L-Cysteine. O-Acetyl-L-serine + Hydrogen sulfide <=> L-Cysteine + Acetate (R00897, EC 2.5.1.47). Catalysed by cysteine synthase: FE773_02180.

Reaction sequence 36
(1) GDP-mannose <=> GDP-4-dehydro-6-deoxy-D-mannose. GDP-mannose <=> GDP-4-dehydro-6-deoxy-D-mannose + H2O (R00888, EC 4.2.1.47). Catalysed by GDPmannose 4,6-dehydratase: gmd (FE773_01765).
(2) GDP-4-dehydro-6-deoxy-D-mannose <=> GDP-L-fucose. GDP-L-fucose + NADP+ <=> GDP-4-dehydro-6-deoxy-D-mannose + NADPH + H+ (R05692, EC 1.1.1.271). Catalysed by GDP-L-fucose synthase: FE773_01770.

Reaction sequence 37
(1) UDP-glucose <=> UDP-glucuronate. UDP-glucose + H2O + 2 NAD+ <=> UDP-glucuronate + 2 NADH + 2 H+ (R00286, EC 1.1.1.22). Catalysed by UDPglucose 6-dehydrogenase: FE773_01675.

The pathway described above: Metabolic pathways - Caminibacter mediatlanticus
KEGG pathway cmed01100
